Path2Models BMID000000141564: Biosynthesis of siderophore group nonribosomal peptides
Organism: Haemophilus influenzae (strain 10810)
1 reaction and 2 genes.
The model assigns no subsystems; reactions are grouped by the KEGG pathway of their KEGG reaction, so a group may be only a fragment of its pathway. Arrows are two-way because the pipeline did not curate directions.

reaction | equation | compartment | EC | gene rule | PMID
chorismate hydroxymutase | chorismate(2-) ⇌ isochorismate(2-) | intracellular | 5.4.4.2, 5.4.99.6 | HIB_04020 or MetaCyc_GHI0_425_MONOMER | -